Benzoxazinoid biosynthesis in Bacillus amyloliquefaciens subsp. plantarum UCMB5036
Subsystem of Path2Models BMID000000142244, a genome-scale metabolic model of Bacillus amyloliquefaciens subsp. plantarum UCMB5036. It holds 1 reaction and 1 gene.
The model assigns no subsystems; reactions are grouped by the KEGG pathway of their KEGG reaction, so a group may be only a fragment of its pathway. Arrows are two-way because the pipeline did not curate directions.

1. (1S,2R)-1-C-(indol-3-yl)glycerol 3-phosphate D-glyceraldehyde-3-phosphate-lyase (MNXR5141_i), EC 4.1.2.8, 4.2.1.20
   indole + D-glyceraldehyde 3-phosphate <-> (1S,2R)-1-C-(indol-3-yl)glycerol 3-phosphate(2-)  (intracellular)
   Genes: BAM5036_2006